One subsystem of Path2Models BMID000000142325, a genome-scale metabolic model of Listeria monocytogenes serotype 4a (strain M7): 10 reactions and 11 genes.
The model assigns no subsystems; reactions are grouped by the KEGG pathway of their KEGG reaction, so a group may be only a fragment of its pathway. Arrows are two-way because the pipeline did not curate directions.

1. 1-(5-phospho-D-ribosyl)-ATP:diphosphate phospho-alpha-D-ribosyl-transferase, EC 2.4.2.17
   ATP + 5-phosphoribosyl diphosphate ⇌ diphosphate(3-) + 1-(5-phospho-D-ribosyl)-ATP  (intracellular)
   Genes: LMM7_0598 or LMM7_0599

2. Phosphoribosyl-ATP pyrophosphohydrolase, EC 3.6.1.31
   H(+) + diphosphate(3-) + 1-(5-phosphoribosyl)-5'-AMP ⇌ 1-(5-phospho-D-ribosyl)-ATP + H2O  (intracellular)
   Genes: LMM7_0591

3. 5-Amino-2-oxopentanoate:2-oxoglutarate aminotransferase, EC 2.6.1.9
   3-(imidazol-4-yl)-2-oxopropyl phosphate(2-) + L-glutamate ⇌ L-histidinol phosphate(1-) + 2-oxoglutarate  (intracellular)
   Genes: LMM7_2018

4. L-Histidinol-phosphate phosphohydrolase, EC 3.1.3.15
   L-histidinol(1+) + phosphate ⇌ L-histidinol phosphate(1-) + H2O  (intracellular)
   Genes: LMM7_0600

5. D-erythro-1-(Imidazol-4-yl)glycerol 3-phosphate hydro-lyase, EC 4.2.1.19
   3-(imidazol-4-yl)-2-oxopropyl phosphate(2-) + H2O ⇌ D-erythro-1-(imidazol-4-yl)glycerol 3-phosphate(2-)  (intracellular)
   Genes: LMM7_0596

6. R04558, EC 2.4.2.-, 4.1.3.-
   H(+) + D-erythro-1-(imidazol-4-yl)glycerol 3-phosphate(2-) + 5-amino-1-(5-phospho-D-ribosyl)imidazole-4-carboxamide(2-) + L-glutamate ⇌ 5-[(5-phospho-1-deoxy-D-ribulos-1-ylimino)methylamino]-1-(5-phospho-D-ribosyl)imidazole-4-carboxamide + L-glutamine zwitterion  (intracellular)
   Genes: LMM7_0593 or LMM7_0595

7. N-(5'-Phospho-D-ribosylformimino)-5-amino-1- (5''-phospho-D-ribosyl)-4-imidazolecarboxamide ketol-isomerase, EC 5.3.1.16
   1-(5-phospho-D-ribosyl)-5-[(5-phospho-D-ribosylamino)methylideneamino]imidazole-4-carboxamide(4-) ⇌ 5-[(5-phospho-1-deoxy-D-ribulos-1-ylimino)methylamino]-1-(5-phospho-D-ribosyl)imidazole-4-carboxamide  (intracellular)
   Genes: LMM7_0594

8. 1-(5-phospho-D-ribosyl)-AMP 1,6-hydrolase, EC 3.5.4.19
   1-(5-phospho-D-ribosyl)-5-[(5-phospho-D-ribosylamino)methylideneamino]imidazole-4-carboxamide(4-) ⇌ 1-(5-phosphoribosyl)-5'-AMP + H2O  (intracellular)
   Genes: LMM7_0592

9. L-histidinal:NAD+ oxidoreductase, EC 1.1.1.23
   H2O + L-histidinal + NAD(+) ⇌ 2 H(+) + NADH(2-) + L-histidine zwitterion  (intracellular)
   Genes: LMM7_0597

10. L-Histidinol:NAD+ oxidoreductase, EC 1.1.1.23
   H(+) + NADH(2-) + L-histidinal ⇌ L-histidinol(1+) + NAD(+)  (intracellular)
   Genes: LMM7_0597

Subsystem: Histidine metabolism